Cardiolipin Biosynthesis CL(14:0/15:0/i-15:0/24:0) (SMP0273949)

Organism: Mus musculus
Category: Metabolite Pathway / Metabolic

Description:
Cardiolipin (CL) is an important component of the inner mitochondrial membrane where it constitutes about 20% of the total lipid composition. It is essential for the optimal function of numerous enzymes that are involved in mitochondrial energy metabolism (Wikipedia). Cardiolipin biosynthesis occurs mainly in the mitochondria, but there also exists an alternative synthesis route for CDP-diacylglycerol that takes place in the endoplasmic reticulum. This second route may supplement this pathway. All membrane-localized enzymes are coloured dark green in the image. First, dihydroxyacetone phosphate (or glycerone phosphate) from glycolysis is used by the cytosolic enzyme glycerol-3-phosphate dehydrogenase [NAD(+)] to synthesize sn-glycerol 3-phosphate. Second, the mitochondrial outer membrane enzyme glycerol-3-phosphate acyltransferase esterifies an acyl-group to the sn-1 position of sn-glycerol 3-phosphate to form 1-acyl-sn-glycerol 3-phosphate (lysophosphatidic acid or LPA). Third, the enzyme 1-acyl-sn-glycerol-3-phosphate acyltransferase converts LPA into phosphatidic acid (PA or 1,2-diacyl-sn-glycerol 3-phosphate) by esterifying an acyl-group to the sn-2 position of the glycerol backbone. PA is then transferred to the inner mitochondrial membrane to continue cardiolipin synthesis. Fourth, magnesium-dependent phosphatidate cytidylyltransferase catalyzes the conversion of PA into CDP-diacylglycerol. Fifth, CDP-diacylglycerol--glycerol-3-phosphate 3-phosphatidyltransferase synthesizes phosphatidylglycerophosphate (PGP). Sixth, phosphatidylglycerophosphatase and protein-tyrosine phosphatase dephosphorylates PGP to form phosphatidylglycerol (PG). Last, cardiolipin synthase catalyzes the synthesis of cardiolipin by transferring a phosphatidyl group from a second CDP-diacylglycerol to PG. It requires a divalent metal cation cofactor.

References:
PMID 3027100, PMID 3755721, PMID 3015943, PMID 1721057, PMID 16682971, PMID 16141072